One subsystem of Carnobacterium_maltaromaticum_A40_bc84_testmultiplegenomes (TheMEMOLab/SalmonMicrobialGenomeAtlas_SMGA), a genome-scale metabolic model of Carnobacterium maltaromaticum: 8 reactions and 12 genes.

- Citrate <-> cis-Aconitate + Water in the cytosol. aconitase (half-reaction A, Citrate hydro-lyase) (EC 4.2.1.3), encoded by Carnobacterium_maltaromaticum_A40_bc84__testmultiplegenomes.RAST.CDS.1581 or Carnobacterium_maltaromaticum_A40_bc84__testmultiplegenomes.RAST.CDS.1578 or Carnobacterium_maltaromaticum_A40_bc84__testmultiplegenomes.RAST.CDS.1579 or Carnobacterium_maltaromaticum_A40_bc84__testmultiplegenomes.RAST.CDS.1580.
- cis-Aconitate + Water <-> Isocitrate in the cytosol. aconitase (half-reaction B, Isocitrate hydro-lyase) (EC 4.2.1.3), encoded by Carnobacterium_maltaromaticum_A40_bc84__testmultiplegenomes.RAST.CDS.1581 or Carnobacterium_maltaromaticum_A40_bc84__testmultiplegenomes.RAST.CDS.1578 or Carnobacterium_maltaromaticum_A40_bc84__testmultiplegenomes.RAST.CDS.1579 or Carnobacterium_maltaromaticum_A40_bc84__testmultiplegenomes.RAST.CDS.1580.
- Fumarate + Menaquinol 8 -> Menaquinone 8 + Succinate in the cytosol. fumarate reductase, no gene assigned.
- 2-Demethylmenaquinol 8 + Fumarate -> 2-Demethylmenaquinone 8 + Succinate in the cytosol. fumarate reductase (EC 1.3.99.1), no gene assigned.
- Fumarate + Ubiquinol-8 -> Ubiquinone-8 + Succinate in the cytosol. fumarate reductase, no gene assigned.
- Fumarate + Water <-> L-malate in the cytosol. Fumarase (EC 4.2.1.2), encoded by Carnobacterium_maltaromaticum_A40_bc84__testmultiplegenomes.RAST.CDS.1234.
- Citrate + Coenzyme A + proton <-> Acetyl-CoA + Water + Oxaloacetate in the cytosol. Oxaloacetate synthase, reversible, encoded by Carnobacterium_maltaromaticum_A40_bc84__testmultiplegenomes.RAST.CDS.1949 or Carnobacterium_maltaromaticum_A40_bc84__testmultiplegenomes.RAST.CDS.1582 or Carnobacterium_maltaromaticum_A40_bc84__testmultiplegenomes.RAST.CDS.1951 or Carnobacterium_maltaromaticum_A40_bc84__testmultiplegenomes.RAST.CDS.1950.
- ATP + Bicarbonate + Pyruvate -> ADP + proton + Oxaloacetate + hydrogenphosphate in the cytosol. pyruvate carboxylase (EC 6.4.1.1), encoded by Carnobacterium_maltaromaticum_A40_bc84__testmultiplegenomes.RAST.CDS.3290 or Carnobacterium_maltaromaticum_A40_bc84__testmultiplegenomes.RAST.CDS.1590 or Carnobacterium_maltaromaticum_A40_bc84__testmultiplegenomes.RAST.CDS.3291.

Subsystem: Citric acid cycle